Pathway: Metabolic pathways - Arabidopsis lyrata (lyrate rockcress) (part 11 of 13)
KEGG pathway aly01100
Organism: Arabidopsis lyrata (lyrate rockcress) (Eukaryotes > Plants > Eudicots > Mustard family)
The steps and any description are KEGG's general ones. This genome's genes are matched to them by orthology.
Only part of this genome's gene assignments is listed here.

[Further reactions]
  Estriol <=> 16alpha-Hydroxyestrone. Estriol + NADP+ <=> 16alpha-Hydroxyestrone + NADPH + H+ (R04682, EC 1.1.1.62). Catalysed by 17beta-estradiol 17-dehydrogenase / very-long-chain 3-oxoacyl-CoA reductase: 9324681, 9326771.
  Estrone <=> Estradiol-17beta. Estradiol-17beta + NADP+ <=> Estrone + NADPH + H+ (R02353, EC 1.1.1.62). Catalysed by 17beta-estradiol 17-dehydrogenase / very-long-chain 3-oxoacyl-CoA reductase: 9324681, 9326771.
  Thymidine <=> dTMP. ATP + Thymidine <=> ADP + dTMP (R01567, EC 2.7.1.21). Catalysed by thymidine kinase: 9310178, 9318619.
  dTMP <=> dTDP. dTDP + H2O <=> dTMP + Orthophosphate (R02092, EC 3.6.1.5). Catalysed by apyrase: 110224709, 9312922, 9326107, 9328859; apyrase: 9309949, 9320493.
  dTDP <=> dTTP. dTTP + H2O <=> dTDP + Orthophosphate (R02095, EC 3.6.1.5). Catalysed by apyrase: 110224709, 9312922, 9326107, 9328859; apyrase: 9309949, 9320493.
  dTTP <=> dTMP. dTTP + H2O <=> dTMP + Diphosphate (R11323, EC 3.6.1.9). Catalysed by ectonucleotide pyrophosphatase/phosphodiesterase family member 1/3: 9303468.
  Thymidine <=> dTMP. dTMP + H2O <=> Thymidine + Orthophosphate (R01569, EC 3.1.3.5, 3.1.3.89). Catalysed by 5'/3'-nucleotidase: 9306343, 9324961; 5'-deoxynucleotidase: 9316599, 9326735.
  8-Amino-7-oxononanoate <=> 7,8-Diaminononanoate. Spermidine + 8-Amino-7-oxononanoate <=> N-(3-Aminopropyl)-4-aminobutanal + 7,8-Diaminononanoate (R13517, EC 2.6.1.127). Catalysed by bifunctional dethiobiotin synthetase / spermidine---8-amino-7-oxononanoate transaminase: 9302294.
  7,8-Diaminononanoate <=> 8-Amino-7-(carboxyamino)nonanoate. 7,8-Diaminononanoate + CO2 <=> 8-Amino-7-(carboxyamino)nonanoate (R12933, EC 6.3.3.3). Catalysed by bifunctional dethiobiotin synthetase / spermidine---8-amino-7-oxononanoate transaminase: 9302294.
  Biotin <=> Biotinyl-5'-AMP. ATP + Biotin <=> Diphosphate + Biotinyl-5'-AMP (R01074, EC 6.3.4.10, 6.3.4.11, 6.3.4.15, 6.3.4.9). Catalysed by biotin---protein ligase: 9314944, 9329987.
  Biotinyl-5'-AMP <=> Holo-[carboxylase]. Biotinyl-5'-AMP + Apo-[carboxylase] <=> AMP + Holo-[carboxylase] (R05145, EC 6.3.4.10, 6.3.4.11, 6.3.4.15, 6.3.4.9). Catalysed by biotin---protein ligase: 9314944, 9329987.
  Allantoate <=> (S)-Ureidoglycine. Allantoate + H2O <=> (S)-Ureidoglycine + Ammonia + CO2 (R02423, EC 3.5.3.9). Catalysed by allantoate deiminase: 9306021.
  (S)-Ureidoglycine <=> (S)-Ureidoglycolate. (S)-Ureidoglycine + H2O <=> (S)-Ureidoglycolate + Ammonia (R05554, EC 3.5.3.26). Catalysed by (S)-ureidoglycine aminohydrolase: 9304160.
  (S)-Ureidoglycolate <=> Ammonia + Glyoxylate. (S)-Ureidoglycolate + H2O <=> Glyoxylate + 2 Ammonia + CO2 (R00469, EC 3.5.1.116). Catalysed by ureidoglycolate amidohydrolase: 9301486.
  Urea <=> HCO3-. Urea + 2 H2O <=> HCO3- + 2 Ammonia (R13420, EC 3.5.1.5). Catalysed by urease: 9324672.
  HCO3- <=> CO2. HCO3- + H+ <=> CO2 + H2O (R10092, EC 4.2.1.1). Catalysed by carbonic anhydrase: 110227912, 9303243, 9307698, 9318245, 9324298, 9324841, 9326654; carbonic anhydrase: 110229117, 9300526, 9303939, 9305986, 9307149, 9312234, 9317009, 9328494, 9328496.
  ADP-glucose <=> D-Glucose 1-phosphate. ADP-glucose + H2O <=> AMP + D-Glucose 1-phosphate (R00951, EC 3.6.1.21). Catalysed by ADP-sugar diphosphatase: 9308707.
  Starch <=> Dextrin. Starch <=> Dextrin + Maltose (R02112, EC 3.2.1.1, 3.2.1.2). Catalysed by alpha-amylase: 9303703, 9323327, 9325124; beta-amylase: 9299568, 9304157, 9306328, 9309018, 9315448, 9316272, 9321695.
  Maltodextrin <=> Maltose. Maltodextrin + H2O <=> Maltose (R11262, EC 3.2.1.1, 3.2.1.2). Catalysed by alpha-amylase: 9303703, 9323327, 9325124; beta-amylase: 9299568, 9304157, 9306328, 9309018, 9315448, 9316272, 9321695.
  Maltose <=> D-Glucose. Maltose + H2O <=> 2 D-Glucose (R00028, EC 3.2.1.20). Catalysed by alpha-glucosidase: 9307561.
  Maltose <=> D-Glucose. Amylose + n D-Glucose <=> n Maltose (R05196, EC 2.4.1.25). Catalysed by 4-alpha-glucanotransferase: 9301002, 9315961.
  6-Pyruvoyltetrahydropterin <=> 6-Lactoyl-5,6,7,8-tetrahydropterin. 6-Lactoyl-5,6,7,8-tetrahydropterin + NADP+ <=> 6-Pyruvoyltetrahydropterin + NADPH + H+ (R04285, EC 1.1.1.184). Catalysed by carbonyl reductase 1: 9301912, 9302530, 9312590.
  7,8-Dihydrobiopterin <=> Sepiapterin. 7,8-Dihydrobiopterin + NADP+ <=> Sepiapterin + NADPH + H+ (R02975, EC 1.1.1.184). Catalysed by carbonyl reductase 1: 9301912, 9302530, 9312590.
  4a-Hydroxytetrahydrobiopterin <=> Dihydrobiopterin. 4a-Hydroxytetrahydrobiopterin <=> Dihydrobiopterin + H2O (R04734, EC 4.2.1.96). Catalysed by 4a-hydroxytetrahydrobiopterin dehydratase: 9300173, 9326895.
  O-Acetyl-L-serine <=> S-Sulfo-L-cysteine. O-Acetyl-L-serine + Thiosulfate <=> S-Sulfo-L-cysteine + Acetate (R03132, EC 2.5.1.144). Catalysed by S-sulfo-L-cysteine synthase (O-acetyl-L-serine-dependent): 9320466.
  Naringenin <=> Naringenin 7-O-beta-D-glucoside. Naringenin 7-O-beta-D-glucoside + H2O <=> Naringenin + beta-D-Glucose (R13081, EC 3.2.1.21). Catalysed by beta-glucosidase: 9308032, 9309243, 9310092, 9311891, 9313605, 9313607; beta-glucosidase: 9303901, 9319172, 9319173, 9324127.
  Apigenin <=> Luteolin. Apigenin + [Reduced NADPH---hemoprotein reductase] + Oxygen <=> Luteolin + [Oxidized NADPH---hemoprotein reductase] + H2O (R06537, EC 1.14.14.82). Catalysed by flavonoid 3'-monooxygenase: 9309404.
  Tyramine <=> 4-Hydroxyphenylacetaldehyde. Tyramine + H2O + Oxygen <=> 4-Hydroxyphenylacetaldehyde + Ammonia + Hydrogen peroxide (R02382, EC 1.4.3.21). Catalysed by primary-amine oxidase: 9306342, 9308719, 9310828, 9311682, 9313366, 9317922, 9322518, 9327006, 9327008.
  Very-long-chain acyl-CoA <=> Very-long-chain trans-2,3-dehydroacyl-CoA. Very-long-chain acyl-CoA + NADP+ <=> Very-long-chain trans-2,3-dehydroacyl-CoA + NADPH + H+ (R10828, EC 1.3.1.93). Catalysed by very-long-chain enoyl-CoA reductase: 9312365.
  1,3-Diaminopropane <=> 3-Aminopropanal. 1,3-Diaminopropane + Oxygen + H2O <=> 3-Aminopropanal + Ammonia + Hydrogen peroxide (R03139, EC 1.4.3.21). Catalysed by primary-amine oxidase: 9306342, 9308719, 9310828, 9311682, 9313366, 9317922, 9322518, 9327006, 9327008.
  (S)-4-Hydroxymandelonitrile <=> Dhurrin. Dhurrin + H2O <=> (S)-4-Hydroxymandelonitrile + beta-D-Glucose (R10035, EC 3.2.1.21). Catalysed by beta-glucosidase: 9302126, 9303552, 9303866, 9306561, 9308187, 9309853, 9312606, 9312607, 9312756, 9312757, 9314387, 9316181, 9316182, 9316184, 9316186, 9317316, 9318029, 9319369, 9322695, 9324214, 9325487, 9327380, 9329458; beta-glucosidase: 9308032, 9309243, 9310092, 9311891, 9313605, 9313607; beta-glucosidase: 9303901, 9319172, 9319173, 9324127.
  Sphinganine <=> Sphinganine 1-phosphate. ATP + Sphinganine <=> ADP + Sphinganine 1-phosphate (R02976, EC 2.7.1.91). Catalysed by sphingosine kinase: 110226362, 9305955.
  Sphinganine 1-phosphate <=> Ethanolamine phosphate. Sphinganine 1-phosphate <=> Ethanolamine phosphate + Hexadecanal (R02464, EC 4.1.2.27). Catalysed by sphinganine-1-phosphate aldolase: 9326816.
  Sphinganine <=> Dihydroceramide. Dihydroceramide + H2O <=> Fatty acid + Sphinganine (R06518, EC 3.5.1.23). Catalysed by dihydroceramidase: 9303848; neutral ceramidase: 9302381, 9317625, 9325708.
  Dihydroceramide <=> Phytoceramide. Dihydroceramide + 2 Ferrocytochrome b5 + Oxygen + 2 H+ <=> Phytoceramide + 2 Ferricytochrome b5 + H2O (R06526, EC 1.14.18.5). Catalysed by sphinganine C4-monooxygenase: 9324790, 9326110, 9326691.
  Sphinganine <=> Phytosphingosine. Sphinganine + 2 Ferrocytochrome b5 + Oxygen + 2 H+ <=> Phytosphingosine + 2 Ferricytochrome b5 + H2O (R06525, EC 1.14.18.5). Catalysed by sphinganine C4-monooxygenase: 9324790, 9326110, 9326691.
  Phytosphingosine <=> Phytoceramide. Phytoceramide + H2O <=> Fatty acid + Phytosphingosine (R06528, EC 3.5.1.23). Catalysed by neutral ceramidase: 9302381, 9317625, 9325708.
  N-Acylsphingosine <=> Ceramide 1-phosphate. ATP + N-Acylsphingosine <=> ADP + Ceramide 1-phosphate (R01495, EC 2.7.1.138). Catalysed by ceramide kinase: 9300181.
  N-Acylsphingosine <=> Sphingosine. Acyl-CoA + Sphingosine <=> CoA + N-Acylsphingosine (R01496, EC 2.3.1.291). Catalysed by ceramide synthase: 9321369.
  N-Acylsphingosine <=> Glucosylceramide. Glucosylceramide + H2O <=> D-Glucose + N-Acylsphingosine (R01498, EC 3.2.1.45). Catalysed by non-lysosomal glucosylceramidase: 9301837, 9310672, 9321679, 9327116.
  S-(Hydroxymethyl)glutathione <=> S-Formylglutathione. S-(Hydroxymethyl)glutathione + NAD+ <=> S-Formylglutathione + NADH + H+ (R06983, EC 1.1.1.284). Catalysed by S-(hydroxymethyl)glutathione dehydrogenase / alcohol dehydrogenase: 9299700, 9301619, 9303864, 9326576, 9329291.
  S-Formylglutathione <=> Formate. S-Formylglutathione + H2O <=> Formate + Glutathione (R00527, EC 3.1.2.12). Catalysed by S-formylglutathione hydrolase: 9316004.
  (GlcNAc)2 (Man)5 (Asn)1 <=> (GlcNAc)3 (Man)5 (Asn)1. UDP-N-acetyl-D-glucosamine + G00012 <=> UDP + G00013 (R05983, EC 2.4.1.101). Catalysed by alpha-1,3-mannosyl-glycoprotein beta-1,2-N-acetylglucosaminyltransferase: 9302862.
  D-Galacturonate <=> 1-Phospho-alpha-D-galacturonate. ATP + D-Galacturonate <=> ADP + 1-Phospho-alpha-D-galacturonate (R01980, EC 2.7.1.44). Catalysed by galacturonokinase: 9320874.
  Molybdoenzyme molybdenum cofactor <=> Thio-molybdenum cofactor. Molybdoenzyme molybdenum cofactor + L-Cysteine + Reduced acceptor + H+ <=> Thio-molybdenum cofactor + L-Alanine + H2O + Acceptor (R11583, EC 2.8.1.9). Catalysed by molybdenum cofactor sulfurtransferase: 9328977.
  Dopamine <=> 3,4-Dihydroxyphenylacetaldehyde. Dopamine + H2O + Oxygen <=> 3,4-Dihydroxyphenylacetaldehyde + Ammonia + Hydrogen peroxide (R04300, EC 1.4.3.21). Catalysed by primary-amine oxidase: 9306342, 9308719, 9310828, 9311682, 9313366, 9317922, 9322518, 9327006, 9327008.
  gamma-L-Glutamyl-L-cysteine <=> 5-Oxoproline + L-Cysteine (R02743, EC 4.3.2.9). Catalysed by gamma-glutamylcyclotransferase, plant: 9305409, 9310372, 9327358.
  5-Oxoproline <=> L-Glutamate. ATP + 5-Oxoproline + 2 H2O <=> ADP + Orthophosphate + L-Glutamate (R00251, EC 3.5.2.9). Catalysed by 5-oxoprolinase (ATP-hydrolysing): 9306641.
  Propanoate <=> Propanoyl-CoA. ATP + Propanoate + CoA <=> AMP + Diphosphate + Propanoyl-CoA (R00925, EC 6.2.1.1). Catalysed by acetyl-CoA synthetase: 9304552.
  D-Tagatose 6-phosphate <=> D-Tagatose 1,6-bisphosphate. D-Tagatose 6-phosphate + ATP <=> D-Tagatose 1,6-bisphosphate + ADP (R03236, EC 2.7.1.11). Catalysed by 6-phosphofructokinase 1: 110224918, 9302233, 9302518, 9303645, 9305311, 9305518, 9314686.
  D-Tagatose 6-phosphate <=> D-Tagatose 1,6-bisphosphate. CTP + D-Tagatose 6-phosphate <=> CDP + D-Tagatose 1,6-bisphosphate (R03237, EC 2.7.1.11). Catalysed by 6-phosphofructokinase 1: 110224918, 9302233, 9302518, 9303645, 9305311, 9305518, 9314686.
  D-Tagatose 6-phosphate <=> D-Tagatose 1,6-bisphosphate. UTP + D-Tagatose 6-phosphate <=> UDP + D-Tagatose 1,6-bisphosphate (R03238, EC 2.7.1.11). Catalysed by 6-phosphofructokinase 1: 110224918, 9302233, 9302518, 9303645, 9305311, 9305518, 9314686.
  D-Tagatose 6-phosphate <=> D-Tagatose 1,6-bisphosphate. ITP + D-Tagatose 6-phosphate <=> IDP + D-Tagatose 1,6-bisphosphate (R03239, EC 2.7.1.11). Catalysed by 6-phosphofructokinase 1: 110224918, 9302233, 9302518, 9303645, 9305311, 9305518, 9314686.
  D-myo-Inositol 1,4,5-trisphosphate <=> 1D-myo-Inositol 1,4-bisphosphate. D-myo-Inositol 1,4,5-trisphosphate + H2O <=> 1D-myo-Inositol 1,4-bisphosphate + Orthophosphate (R03394, EC 3.1.3.56). Catalysed by type I inositol polyphosphate 5-phosphatase IP5P1/2: 9304090, 9329872.
  1D-myo-Inositol 1,4-bisphosphate <=> myo-Inositol 4-phosphate. 1D-myo-Inositol 1,4-bisphosphate + H2O <=> myo-Inositol 4-phosphate + Orthophosphate (R03393, EC 3.1.3.57). Catalysed by 3'(2'), 5'-bisphosphate nucleotidase / inositol polyphosphate 1-phosphatase: 9300956, 9300957, 9302658, 9309460.
  myo-Inositol 4-phosphate <=> myo-Inositol. myo-Inositol 4-phosphate + H2O <=> myo-Inositol + Orthophosphate (R01186, EC 3.1.3.25). Catalysed by myo-inositol-1(or 4)-monophosphatase: 9327188; inositol-phosphate phosphatase / L-galactose 1-phosphate phosphatase: 9320409; inositol-phosphate phosphatase / L-galactose 1-phosphate phosphatase / histidinol-phosphatase: 9304959.
  D-myo-Inositol 1,4,5-trisphosphate <=> 1D-myo-Inositol 1,3,4,5-tetrakisphosphate. 1D-myo-Inositol 1,3,4,5-tetrakisphosphate + H2O <=> D-myo-Inositol 1,4,5-trisphosphate + Orthophosphate (R03434, EC 3.1.3.62). Catalysed by multiple inositol-polyphosphate phosphatase / 2,3-bisphosphoglycerate 3-phosphatase: 9328594.
  1D-myo-Inositol 1,3,4,5-tetrakisphosphate <=> 1D-myo-Inositol 1,3,4-trisphosphate. ATP + 1D-myo-Inositol 1,3,4-trisphosphate <=> ADP + 1D-myo-Inositol 1,3,4,5-tetrakisphosphate (R03428, EC 2.7.1.159). Catalysed by inositol-1,3,4-trisphosphate 5/6-kinase / inositol-tetrakisphosphate 1-kinase: 9303232, 9309859, 9310588, 9319911; inositol-1,3,4-trisphosphate 5/6-kinase: 9318010.
  D-myo-Inositol 1,4,5-trisphosphate <=> 1D-myo-Inositol 1,4,5,6-tetrakisphosphate. ATP + D-myo-Inositol 1,4,5-trisphosphate <=> ADP + 1D-myo-Inositol 1,4,5,6-tetrakisphosphate (R05800, EC 2.7.1.151). Catalysed by inositol-polyphosphate multikinase: 9302527, 9309375.
  1D-myo-Inositol 1,4,5,6-tetrakisphosphate <=> 1D-myo-Inositol 1,3,4,5,6-pentakisphosphate. ATP + 1D-myo-Inositol 1,4,5,6-tetrakisphosphate <=> ADP + 1D-myo-Inositol 1,3,4,5,6-pentakisphosphate (R05801, EC 2.7.1.151). Catalysed by inositol-polyphosphate multikinase: 9302527, 9309375.
  1D-myo-Inositol 3-phosphate <=> myo-Inositol. ATP + myo-Inositol <=> ADP + 1D-myo-Inositol 3-phosphate (R07279, EC 2.7.1.64). Catalysed by 1D-myo-inositol 3-kinase: 9298247, 9302362.
  Agmatine <=> N-Carbamoylputrescine. Agmatine + H2O <=> N-Carbamoylputrescine + Ammonia (R01416, EC 3.5.3.12). Catalysed by agmatine deiminase: 9309413.
  N-Carbamoylputrescine <=> Putrescine. N-Carbamoylputrescine + H2O <=> Putrescine + CO2 + Ammonia (R01152, EC 3.5.1.53). Catalysed by N-carbamoylputrescine amidase: 9315156.
  4-Aminobutyraldehyde <=> 4-Aminobutanoate. 4-Aminobutyraldehyde + NADP+ + H2O <=> 4-Aminobutanoate + NADPH + H+ (R01986, EC 1.2.1.3). Catalysed by aldehyde dehydrogenase (NAD+): 9303098, 9305234, 9313658, 9323192, 9326659, 9327349; aldehyde dehydrogenase family 7 member A1: 9327851.
  4-Aminobutyraldehyde <=> 4-Aminobutanoate. 4-Aminobutyraldehyde + NAD+ + H2O <=> 4-Aminobutanoate + NADH + H+ (R02549, EC 1.2.1.3). Catalysed by aldehyde dehydrogenase (NAD+): 9303098, 9305234, 9313658, 9323192, 9326659, 9327349; aldehyde dehydrogenase family 7 member A1: 9327851.
  N-Methylputrescine <=> 1-Methylpyrrolinium. N-Methylputrescine + Oxygen + H+ <=> 1-Methylpyrrolinium + Hydrogen peroxide + Ammonia (R04027, EC 1.4.3.21). Catalysed by primary-amine oxidase: 9306342, 9308719, 9310828, 9311682, 9313366, 9317922, 9322518, 9327006, 9327008.
  Spermidine <=> 1,3-Diaminopropane + 4-Aminobutyraldehyde. Spermidine + Oxygen + H2O <=> 1,3-Diaminopropane + 4-Aminobutyraldehyde + Hydrogen peroxide (R01914, EC 1.5.3.14). Catalysed by polyamine oxidase: 110227624.
  Spermidine <=> Putrescine. Spermidine + Oxygen + H2O <=> Putrescine + 3-Aminopropanal + Hydrogen peroxide (R09077, EC 1.5.3.17). Catalysed by polyamine oxidase: 9314325, 9316084, 9323048.
  Putrescine <=> p-Coumaroylputrescine. p-Coumaroyl-CoA + Putrescine <=> CoA + p-Coumaroylputrescine (R09256, EC 2.3.1.-). Catalysed by agmatine coumaroyltransferase: 9302495.
  Putrescine <=> Feruloylputrescine. Feruloyl-CoA + Putrescine <=> CoA + Feruloylputrescine (R09257, EC 2.3.1.-). Catalysed by agmatine coumaroyltransferase: 9302495.
  Agmatine <=> p-Coumaroylagmatine. p-Coumaroyl-CoA + Agmatine <=> p-Coumaroylagmatine + CoA (R01617, EC 2.3.1.64). Catalysed by agmatine coumaroyltransferase: 9302495.
  Agmatine <=> Feruloylagmatine. Feruloyl-CoA + Agmatine <=> CoA + Feruloylagmatine (R09255, EC 2.3.1.64). Catalysed by agmatine coumaroyltransferase: 9302495.
  3,4-Dihydroxymandelaldehyde <=> 3,4-Dihydroxyphenylethyleneglycol. 3,4-Dihydroxyphenylethyleneglycol + NAD+ <=> 3,4-Dihydroxymandelaldehyde + NADH + H+ (R04880, EC 1.1.1.1). Catalysed by alcohol dehydrogenase: 9310288, 9322396, 9323929, 9329802; S-(hydroxymethyl)glutathione dehydrogenase / alcohol dehydrogenase: 9299700, 9301619, 9303864, 9326576, 9329291; alcohol dehydrogenase class-P: 9310288, 9322396, 9323929, 9329802, 9323734.
  L-Glutamate 5-semialdehyde <=> L-Glutamate. L-Glutamate 5-semialdehyde + NAD+ + H2O <=> L-Glutamate + NADH + H+ (R00245, EC 1.2.1.88). Catalysed by 1-pyrroline-5-carboxylate dehydrogenase: 9302569.
  3'-Phosphoadenylyl sulfate <=> Adenylyl sulfate. 3'-Phosphoadenylyl sulfate + H2O <=> Adenylyl sulfate + Orthophosphate (R00508, EC 3.1.3.7). Catalysed by 3'(2'), 5'-bisphosphate nucleotidase: 9300404, 9308804; 3'(2'), 5'-bisphosphate nucleotidase / inositol polyphosphate 1-phosphatase: 9300956, 9300957, 9302658, 9309460.
  alpha-D-Galactose 1-phosphate <=> UDP-alpha-D-galactose. UTP + alpha-D-Galactose 1-phosphate <=> Diphosphate + UDP-alpha-D-galactose (R00502, EC 2.7.7.64). Catalysed by UDP-sugar pyrophosphorylase: 9301995.
  UDP-L-arabinose <=> UDP-L-arabinofuranose (R09009, EC 5.4.99.30). Catalysed by reversibly glycosylated polypeptide / UDP-arabinopyranose mutase: 9299063, 9300149, 9307746, 9309849, 9318655, 9320376.
  Arabinan <=> L-Arabinose. Arabinan + H2O <=> Arabinan + L-Arabinose (R01762, EC 3.2.1.55). Catalysed by alpha-L-arabinofuranosidase: 9310368, 9320877.
  UDP-D-galacturonate <=> Pectin. n UDP-D-galacturonate <=> n UDP + Pectin (R05191, EC 2.4.1.43). Catalysed by alpha-1,4-galacturonosyltransferase: 9299175, 9304914, 9314432, 9316311, 9317187, 9317674, 9318291, 9321053, 9322372, 9326348, 9328421.
  Lactose <=> alpha-D-Glucose + D-Galactose. Lactose + H2O <=> alpha-D-Glucose + D-Galactose (R01678, EC 3.2.1.23). Catalysed by beta-galactosidase: 9314046; beta-galactosidase: 9313958, 9324964.
  UDP-alpha-D-galactose <=> alpha-D-Galactosyl-(1->3)-1D-myo-inositol. UDP-alpha-D-galactose + myo-Inositol <=> UDP + alpha-D-Galactosyl-(1->3)-1D-myo-inositol (R01192, EC 2.4.1.123). Catalysed by inositol 3-alpha-galactosyltransferase: 9305690, 9310216, 9316352, 9322682, 9322684, 9325808, 9330721.
  alpha-D-Galactosyl-(1->3)-1D-myo-inositol <=> Raffinose. alpha-D-Galactosyl-(1->3)-1D-myo-inositol + Sucrose <=> myo-Inositol + Raffinose (R02411, EC 2.4.1.82). Catalysed by raffinose synthase: 9304728, 9308001, 9314227, 9327912.
  Raffinose <=> Sucrose. Raffinose + H2O <=> D-Galactose + Sucrose (R01103, EC 3.2.1.22). Catalysed by alpha-galactosidase: 9307393, 9309423, 9312429.
  Raffinose <=> Melibiose. Raffinose + H2O <=> Melibiose + D-Fructose (R02410, EC 3.2.1.26). Catalysed by beta-fructofuranosidase: 9309606, 9312227, 9317495, 9318913, 9321055, 9322530, 9325986, 9330550; beta-fructofuranosidase: 9305193, 9308074, 9310637, 9318542, 9320602, 9323470, 9326586, 9329946, 9330719.
  Melibiose <=> D-Glucose. Melibiose + H2O <=> D-Galactose + D-Glucose (R01101, EC 3.2.1.22). Catalysed by alpha-galactosidase: 9307393, 9309423, 9312429.
  Raffinose <=> Stachyose. alpha-D-Galactosyl-(1->3)-1D-myo-inositol + Raffinose <=> myo-Inositol + Stachyose (R03418, EC 2.4.1.67). Catalysed by stachyose synthetase: 9308935.
  Stachyose <=> D-Gal alpha 1->6D-Gal alpha 1->6D-Glucose. Stachyose + H2O <=> D-Gal alpha 1->6D-Gal alpha 1->6D-Glucose + D-Fructose (R03635, EC 3.2.1.26). Catalysed by beta-fructofuranosidase: 9309606, 9312227, 9317495, 9318913, 9321055, 9322530, 9325986, 9330550; beta-fructofuranosidase: 9305193, 9308074, 9310637, 9318542, 9320602, 9323470, 9326586, 9329946, 9330719.
  D-Gal alpha 1->6D-Gal alpha 1->6D-Glucose <=> D-Galactose. D-Gal alpha 1->6D-Gal alpha 1->6D-Glucose + H2O <=> D-Galactose + Melibiose (R05549, EC 3.2.1.22). Catalysed by alpha-galactosidase: 9307393, 9309423, 9312429.
  Raffinose <=> Stachyose. Stachyose + H2O <=> Raffinose + D-Galactose (R03634, EC 3.2.1.22). Catalysed by alpha-galactosidase: 9307393, 9309423, 9312429.
  1-Alkyl-2-acylglycerol <=> 1-Alkyl-2-acylglycerophosphoethanolamine. CDP-ethanolamine + 1-Alkyl-2-acylglycerol <=> CMP + 1-Alkyl-2-acylglycerophosphoethanolamine (R06364, EC 2.7.8.1). Catalysed by ethanolaminephosphotransferase: 9298254, 9311330, 9328820.
  sn-Glycerol 3-phosphate <=> Glycerol. sn-Glycerol 3-phosphate + H2O <=> Glycerol + Orthophosphate (R00841, EC 3.1.3.21). Catalysed by (DL)-glycerol-3-phosphatase: 9300594, 9305721.
  sn-Glycerol 3-phosphate <=> Glycerone phosphate. sn-Glycerol 3-phosphate + NAD+ <=> Glycerone phosphate + NADH + H+ (R00842, EC 1.1.1.8). Catalysed by glycerol-3-phosphate dehydrogenase (NAD+): 9306762, 9315952, 9317848, 9318611.
  sn-Glycerol 3-phosphate <=> Glycerol. ATP + Glycerol <=> ADP + sn-Glycerol 3-phosphate (R00847, EC 2.7.1.30). Catalysed by glycerol kinase: 9325355.
  sn-Glycerol 3-phosphate <=> Glycerone phosphate. sn-Glycerol 3-phosphate + FAD <=> Glycerone phosphate + FADH2 (R00848, EC 1.1.5.3). Catalysed by glycerol-3-phosphate dehydrogenase: 9298500, 9320857.
  2-Acetyl-1-alkyl-sn-glycero-3-phosphocholine <=> 1-Organyl-2-lyso-sn-glycero-3-phosphocholine. Acetyl-CoA + 1-Organyl-2-lyso-sn-glycero-3-phosphocholine <=> CoA + 2-Acetyl-1-alkyl-sn-glycero-3-phosphocholine (R03437, EC 2.3.1.67). Catalysed by lysophosphatidylcholine acyltransferase / lyso-PAF acetyltransferase: 9318091, 9325330; lysophospholipid acyltransferase: 9324046, 9326007, 9326015.
  1-Organyl-2-lyso-sn-glycero-3-phosphocholine <=> 1-Radyl-2-acyl-sn-glycero-3-phosphocholine. Acyl-CoA + 1-Organyl-2-lyso-sn-glycero-3-phosphocholine <=> CoA + 1-Radyl-2-acyl-sn-glycero-3-phosphocholine (R03438, EC 2.3.1.23). Catalysed by lysophosphatidylcholine acyltransferase / lyso-PAF acetyltransferase: 9318091, 9325330.
  1-Organyl-2-lyso-sn-glycero-3-phosphocholine <=> 1-Radyl-2-acyl-sn-glycero-3-phosphocholine. 1-Radyl-2-acyl-sn-glycero-3-phosphocholine + H2O <=> 1-Organyl-2-lyso-sn-glycero-3-phosphocholine + Carboxylate (R07387, EC 3.1.1.4). Catalysed by secretory phospholipase A2: 9319809; TAG lipase / steryl ester hydrolase / phospholipase A2 / LPA acyltransferase: 9309201, 9312468.
  1,2-Diacyl-sn-glycerol <=> Phosphatidate. ATP + 1,2-Diacyl-sn-glycerol <=> ADP + Phosphatidate (R02240, EC 2.7.1.107). Catalysed by diacylglycerol kinase (ATP): 9302298, 9302648, 9303426, 9303537, 9309399, 9320297, 9322258.
  1,2-Diacyl-3-beta-D-galactosyl-sn-glycerol <=> 1,2-Diacyl-sn-glycerol. UDP-alpha-D-galactose + 1,2-Diacyl-sn-glycerol <=> UDP + 1,2-Diacyl-3-beta-D-galactosyl-sn-glycerol (R02691, EC 2.4.1.46). Catalysed by 1,2-diacylglycerol 3-beta-galactosyltransferase: 9305384, 9308006, 9319839.
  1,2-Diacyl-sn-glycerol <=> Triacylglycerol. Phospholipid + 1,2-Diacyl-sn-glycerol <=> Lysophospholipid + Triacylglycerol (R05333, EC 2.3.1.158). Catalysed by phospholipid:diacylglycerol acyltransferase: 9309690, 9313438.
  1,2-Diacyl-3-beta-D-galactosyl-sn-glycerol <=> Digalactosyl-diacylglycerol. 1,2-Diacyl-3-beta-D-galactosyl-sn-glycerol + UDP-alpha-D-galactose <=> Digalactosyl-diacylglycerol + UDP (R04469, EC 2.4.1.241). Catalysed by digalactosyldiacylglycerol synthase: 9298787, 9309013, 9320923.
  1,2-Diacyl-3-beta-D-galactosyl-sn-glycerol <=> 1,2-Diacyl-3-O-[beta-D-galactosyl-(1->6)-beta-D-galactosyl]-sn-glycerol. 2 1,2-Diacyl-3-beta-D-galactosyl-sn-glycerol <=> 1,2-Diacyl-3-O-[beta-D-galactosyl-(1->6)-beta-D-galactosyl]-sn-glycerol + 1,2-Diacyl-sn-glycerol (R04472, EC 2.4.1.184). Catalysed by galactolipid galactosyltransferase: 9318543.
  Geranyl diphosphate <=> (-)-alpha-Terpineol. Geranyl diphosphate + H2O <=> (-)-alpha-Terpineol + Diphosphate (R06421, EC 4.2.3.108). Catalysed by 1,8-cineole synthase: 9313000.
  delta-Carotene <=> epsilon-Carotene (R07840, EC 5.5.1.18). Catalysed by lycopene epsilon-cyclase: 9300569.
  3-(Methylthio)propanoate <=> 1,2-Dihydroxy-5-(methylthio)pent-1-en-3-one. 1,2-Dihydroxy-5-(methylthio)pent-1-en-3-one + Oxygen <=> 3-(Methylthio)propanoate + Formate + CO (R07363, EC 1.13.11.53). Catalysed by 1,2-dihydroxy-3-keto-5-methylthiopentene dioxygenase: 9301472, 9304330, 9304332, 9315026.
  Phytic acid <=> 1-Diphosinositol pentakisphosphate. ATP + Phytic acid <=> ADP + 1-Diphosinositol pentakisphosphate (R05799, EC 2.7.4.24). Catalysed by inositol-hexakisphosphate/diphosphoinositol-pentakisphosphate 1-kinase: 9309775, 9318253.
  5-PP-InsP5 <=> 1D-myo-Inositol 1,5-bis(diphosphate) 2,3,4,6-tetrakisphosphate. ATP + 5-PP-InsP5 <=> ADP + 1D-myo-Inositol 1,5-bis(diphosphate) 2,3,4,6-tetrakisphosphate (R08964, EC 2.7.4.24). Catalysed by inositol-hexakisphosphate/diphosphoinositol-pentakisphosphate 1-kinase: 9309775, 9318253.
  1-Acylglycerol <=> 1-Acyl-sn-glycerol 3-phosphate. 1-Acyl-sn-glycerol 3-phosphate + H2O <=> 1-Acylglycerol + Orthophosphate (R11527, EC 3.1.3.106). Catalysed by 2-lysophosphatidate phosphatase: 9318364.
  Lactosylceramide <=> Globotriaosylceramide. H2O + Globotriaosylceramide <=> D-Galactose + Lactosylceramide (R05961, EC 3.2.1.22). Catalysed by alpha-galactosidase: 9307393, 9309423, 9312429.
  Globotriaosylceramide <=> Globoside. H2O + Globoside <=> N-Acetyl-D-galactosamine + Globotriaosylceramide (R05963, EC 3.2.1.52). Catalysed by hexosaminidase: 9314097, 9324490, 9328365.
  Globoside <=> IV4-alpha-Gal-Gb4Cer. UDP-D-galactose + Globoside <=> UDP + IV4-alpha-Gal-Gb4Cer (R11376, EC 2.4.1.228). Catalysed by lactosylceramide 4-alpha-galactosyltransferase: 110224139, 9309087, 9315797, 9317634, 9318666, 9322635.
  NORint <=> NOR2 antigen. UDP-D-galactose + NORint <=> UDP + NOR2 antigen (R11377, EC 2.4.1.228). Catalysed by lactosylceramide 4-alpha-galactosyltransferase: 110224139, 9309087, 9315797, 9317634, 9318666, 9322635.
  GM2 <=> GM1. GM1 + H2O <=> GM2 + D-Galactose (R06010, EC 3.2.1.23). Catalysed by beta-galactosidase: 9313958, 9324964.
  GM3 <=> GM2. GM2 + H2O <=> GM3 + N-Acetyl-D-galactosamine (R06004, EC 3.2.1.52). Catalysed by hexosaminidase: 9314097, 9324490, 9328365.
  Pectate <=> D-Galacturonate. Pectate + H2O <=> D-Galacturonate + Pectate (R01982, EC 3.2.1.15, 3.2.1.67). Catalysed by polygalacturonase: 9301396, 9301397, 9304760, 9305142, 9305348, 9305349, 9305350, 9307823, 9309751, 9310433, 9312492, 9314367, 9316140, 9316141, 9317870, 9318000, 9318002, 9318631, 9321172, 9323015, 9325623, 9328368; galacturan 1,4-alpha-galacturonidase: 9298692, 9299951, 9306136, 9317333, 9317780, 9318620, 9320735, 9320736, 9321071, 9328186.
  Pectate <=> 4-(4-Deoxy-alpha-D-gluc-4-enuronosyl)-D-galacturonate. Pectate <=> 4-(4-Deoxy-alpha-D-gluc-4-enuronosyl)-D-galacturonate + Pectate (R02361, EC 4.2.2.2). Catalysed by pectate lyase: 9299340, 9301763, 9302184, 9302612, 9303867, 9304413, 9305776, 9307156, 9307436, 9309777, 9312260, 9312894, 9313119, 9314074, 9314089, 9318575, 9318690, 9319611, 9320353, 9321674, 9323208, 9325584, 9325968, 9328867, 9329674.
  Phosphatidylethanolamine <=> Phosphatidate. Phosphatidylethanolamine + H2O <=> Ethanolamine + Phosphatidate (R02051, EC 3.1.4.4). Catalysed by phospholipase D1/2: 9303125, 9309029, 9310321, 9310794, 9310795, 9317883, 9318496, 9319093, 9321174, 9327765, 9327881; phospholipase D3/4: 9308208.
  Phosphatidylethanolamine <=> Phosphatidylserine. Phosphatidylethanolamine + L-Serine <=> Phosphatidylserine + Ethanolamine (R07376, EC 2.7.8.29). Catalysed by phosphatidylserine synthase 2: 9328912.
  CDP-diacylglycerol <=> Phosphatidylglycerophosphate. CDP-diacylglycerol + sn-Glycerol 3-phosphate <=> CMP + Phosphatidylglycerophosphate (R01801, EC 2.7.8.5). Catalysed by CDP-diacylglycerol---glycerol-3-phosphate 3-phosphatidyltransferase: 9313591, 9314080, 9317708.
  Phosphatidylglycerophosphate <=> Phosphatidylglycerol. Phosphatidylglycerophosphate + H2O <=> Phosphatidylglycerol + Orthophosphate (R02029, EC 3.1.3.27). Catalysed by phosphatidylglycerophosphatase: 9312550.
  CDP-diacylglycerol + Phosphatidylglycerol <=> Cardiolipin. Phosphatidylglycerol + CDP-diacylglycerol <=> Cardiolipin + CMP (R02030, EC 2.7.8.41). Catalysed by cardiolipin synthase (CMP-forming): 9308785.
  D-Glucose 6-phosphate <=> D-Glucose. ATP + D-Glucose <=> ADP + D-Glucose 6-phosphate (R00299, EC 2.7.1.1). Catalysed by hexokinase: 9303001, 9305522, 9321420, 9322084, 9330134, 9330315.
  D-Glucose 6-phosphate <=> D-Fructose 6-phosphate (R00771, EC 5.3.1.9). Catalysed by glucose-6-phosphate isomerase: 9301563, 9305781.
  D-Glucose 6-phosphate <=> 1D-myo-Inositol 3-phosphate (R07324, EC 5.5.1.4). Catalysed by myo-inositol-1-phosphate synthase: 9302957, 9307478, 9314671.
